Dickeya_0 (cgj-tang/MAMBO_MCMC_run): Arginine and proline metabolism
Organism: Dickeya parazeae Ech586
32 reactions and 39 genes.
The model file names no subsystems; reactions are grouped by the subsystem or pathway that their identifiers have in BiGG, VMH, KEGG or MetaCyc, so a group may be only a fragment of its pathway.

- H2O + H+ + Creatinine ⇌ NH3 + N-Methylhydantoin in the cytosol_0. Creatinine iminohydrolase (EC 3.5.4.1, 3.5.4.21), encoded by fig|590409.4.peg.1693.
- NH3 + 2,5-Dioxopentanoate → H2O + H+ + 1-Pyrroline-4-hydroxy-2-carboxylate in the cytosol_0. 1-Pyrroline-4-hydroxy-2-carboxylate aminohydrolase (decyclizing) (EC 3.5.4.22), encoded by fig|590409.4.peg.1032.
- H2O + NADP + gamma-glutamyl-gamma-butyraldehyde → NADPH + 2 H+ + gamma-Glutamyl-GABA in the cytosol_0. gamma-glutamyl-gamma aminobutyric acid dehydrogenase (EC 1.2.1.-), encoded by fig|590409.4.peg.3885.
- H2O + L-Arginine → NH3 + Citrulline in the cytosol_0. L-Arginine iminohydrolase (EC 3.5.3.6), encoded by (fig|590409.4.peg.399) or (fig|590409.4.peg.399).
- 2-Oxoglutarate + N-Acetylornithine ⇌ L-Glutamate + 2-Acetamido-5-oxopentanoate in the cytosol_0. N2-Acetyl-L-ornithine:2-oxoglutarate aminotransferase (EC 2.6.1.11), encoded by fig|590409.4.peg.3802.
- ATP + L-Glutamate ⇌ ADP + L-Glutamyl 5-phosphate in the cytosol_0. ATP:L-glutamate 5-phosphotransferase (EC 2.7.2.11), encoded by fig|590409.4.peg.3263.
- NADPH + H+ + L-Glutamyl 5-phosphate → NADP + Phosphate + L-Glutamate5-semialdehyde in the cytosol_0. L glutamate 5 semialdehyde NADP 5 oxidoreductase phosphorylating (EC 1.2.1.41), encoded by fig|590409.4.peg.3262.
- L-Glutamate5-semialdehyde → H2O + H+ + 1-Pyrroline-5-carboxylate in the cytosol_0. L-glutamate 5-semialdehyde dehydratase (spontaneous), encoded by unknown gene.
- FAD + L-Proline ⇌ FADH2 + 1-Pyrroline-5-carboxylate in the cytosol_0. Proline dehydrogenase (EC 1.5.99.8), encoded by fig|590409.4.peg.3948.
- NADP + L-Proline ⇌ NADPH + 2 H+ + 1-Pyrroline-5-carboxylate in the cytosol_0. L-Proline:NADP+ 5-oxidoreductase (EC 1.5.1.2), encoded by (fig|590409.4.peg.3417) or (fig|590409.4.peg.2919).
- NAD + L-Proline ⇌ NADH + 2 H+ + 1-Pyrroline-5-carboxylate in the cytosol_0. L-Proline:NAD+ 5-oxidoreductase (EC 1.5.1.2), encoded by (fig|590409.4.peg.3417) or (fig|590409.4.peg.2919).
- H2O + NAD + L-Glutamate5-semialdehyde → NADH + L-Glutamate + 2 H+ in the cytosol_0. L-Glutamate 5-semialdehyde:NAD+ oxidoreductase (EC 1.2.1.88, 1.5.1.12), encoded by fig|590409.4.peg.3948.
- Acetyl-CoA + L-Glutamate → CoA + H+ + N-Acetyl-L-glutamate in the cytosol_0. Acetyl-CoA:L-glutamate N-acetyltransferase (EC 2.3.1.1), encoded by fig|590409.4.peg.929.
- ATP + N-Acetyl-L-glutamate ⇌ ADP + n-acetylglutamyl-phosphate in the cytosol_0. ATP:N-acetyl-L-glutamate 5-phosphotransferase (EC 2.7.2.8), encoded by (fig|590409.4.peg.188) or (fig|590409.4.peg.188).
- NADPH + H+ + n-acetylglutamyl-phosphate → NADP + Phosphate + 2-Acetamido-5-oxopentanoate in the cytosol_0. N acetyl L glutamate 5 semialdehyde NADP 5 oxidoreductase phosphrylating (EC 1.2.1.38), encoded by fig|590409.4.peg.187.
- 2-Oxoglutarate + Putrescine ⇌ L-Glutamate + 4-Aminobutanal in the cytosol_0. putrescine:2-oxoglutarate aminotransferase (EC 2.6.1.29, 2.6.1.82), encoded by fig|590409.4.peg.2623.
- H2O + NADP + 4-Aminobutanal → NADPH + 2 H+ + GABA in the cytosol_0. 4-Aminobutyraldehyde:NAD+ oxidoreductase (EC 1.2.1.3), encoded by (fig|590409.4.peg.69) or (fig|590409.4.peg.2861).
- H2O + 4-Guanidinobutanoate ⇌ Urea + GABA in the cytosol_0. 4-Guanidinobutanoate amidinohydrolase (EC 3.5.3.7), encoded by fig|590409.4.peg.3413.
- ATP + Urea + H2CO3 → ADP + Phosphate + H+ + Allophanate in the cytosol_0. Urea:carbon-dioxide ligase (ADP-forming) (EC 6.3.4.6), encoded by fig|590409.4.peg.56.
- H2O + 3 H+ + Allophanate → 2 CO2 + 2 NH3 in the cytosol_0. Urea-1-carboxylate amidohydrolase (EC 3.5.1.54), encoded by (fig|590409.4.peg.3299) or (((fig|590409.4.peg.2436) or (fig|590409.4.peg.1208)) and ((fig|590409.4.peg.1207) or (fig|590409.4.peg.2437))).
- L-Arginine + GABA ⇌ Ornithine + 4-Guanidinobutanoate in the cytosol_0. L Arginine 4 aminobutanoate amidinotransferase (EC 2.1.4.1), encoded by (fig|590409.4.peg.3629) or (fig|590409.4.peg.799).
- Ornithine + H+ → CO2 + Putrescine in the cytosol_0. L ornithine carboxy lyase putrescine forming (EC 4.1.1.17), encoded by (fig|590409.4.peg.905) or ((fig|590409.4.peg.3438) or (fig|590409.4.peg.112)).
- Ornithine → NH3 + L-Proline in the cytosol_0. L ornithine ammonia lyase cyclizing L proline forming (EC 4.3.1.12), encoded by fig|590409.4.peg.2526.
- H2O + N-Acetylornithine ⇌ Acetate + Ornithine in the cytosol_0. N2-Acetyl-L-ornithine amidohydrolase (EC 3.5.1.14, 3.5.1.16), encoded by (fig|590409.4.peg.3222) or (fig|590409.4.peg.3227) or (fig|590409.4.peg.186).
- Ornithine + Carbamoylphosphate → Phosphate + H+ + Citrulline in the cytosol_0. Carbamoyl-phosphate:L-ornithine carbamoyltransferase (EC 2.1.3.3), encoded by (fig|590409.4.peg.396) or (fig|590409.4.peg.385).
- H2O + NAD + 4-Aminobutanal → NADH + 2 H+ + GABA in the cytosol_0. 4-aminobutanal:NAD+ 1-oxidoreductase (EC 1.2.1.-, 1.2.1.19, 1.2.1.3), encoded by ((fig|590409.4.peg.2861) or (fig|590409.4.peg.69)) or (fig|590409.4.peg.2624) or (fig|590409.4.peg.3885).
- L-Arginine + H+ → CO2 + Agmatine in the cytosol_0. L arginine carboxy lyase agmatine forming (EC 4.1.1.19), encoded by (fig|590409.4.peg.3659) or (fig|590409.4.peg.3827).
- H2O + Agmatine → NH3 + N-Carbamoylputrescine in the cytosol_0. Agmatine iminohydrolase (EC 3.5.3.12), encoded by fig|590409.4.peg.4014.
- Carbamoylphosphate + N-Acetylornithine → Phosphate + H+ + N-Acetyl-L-citrulline in the cytosol_0. carbamoyl-phosphate:N2-acetyl-L-ornithine carbamoyltransferase (EC 2.1.3.9), encoded by fig|590409.4.peg.3657.
- FAD + trans-4-Hydroxy-L-proline ⇌ FADH2 + 3-Hydroxy-L-1-pyrroline-5-carboxylate in the cytosol_0. trans 4 Hydroxy L proline acceptor oxidoreductase (EC 1.5.-.-), encoded by fig|590409.4.peg.3948.
- H2O + NAD + gamma-glutamyl-gamma-butyraldehyde → NADH + 2 H+ + gamma-Glutamyl-GABA in the cytosol_0. rxn05126 (EC 1.2.1.-), encoded by fig|590409.4.peg.3885.
- 2 H2O + 2 H+ + N2-Succinyl-L-arginine → CO2 + 2 NH3 + N2-Succinyl-L-ornithine in the cytosol_0. N2-succinyl-L-arginine iminohydrolase (decarboxylating) (EC 2.6.1.69, 3.5.3.23), encoded by fig|590409.4.peg.399.